One subsystem of AGORA2 Parabacteroides distasonis ATCC 8503, a genome-scale metabolic model of Parabacteroides distasonis ATCC 8503, version 2.01: 15 reactions and 28 genes.
Reactions are grouped by the subsystem they have in other AGORA2 strains.

- N-acetylneuraminate -> N-acetyl-D-mannosamine + Pyruvate in the cytoplasm. N-Acetylneuraminate lyase (EC 4.1.3.3), encoded by 435591.18.peg.2975.
- N-acetyl-D-glucosamine <-> N-acetyl-D-mannosamine in the cytoplasm. N-Acetylglucosamine 2-Epimerase (EC 5.1.3.8), encoded by 435591.18.peg.54 or 435591.18.peg.2976.
- N-acetyl-D-mannosamine + ATP -> N-acetyl-D-mannosamine 6-phosphate(2-) + ADP + H+ in the cytoplasm. N-Acetyl-D-Mannosamine Kinase (EC 2.7.1.60), encoded by 435591.18.peg.2974.
- N-acetyl-D-mannosamine 6-phosphate(2-) <-> N-acetyl-D-glucosamine 6-phosphate(2-) in the cytoplasm. N-acetylmannosamine 6-phosphate epimerase (EC 5.1.3.9), encoded by 435591.18.peg.1895.
- N-acetyl-D-glucosamine 6-phosphate(2-) + H2O -> Acetate + D-Glucosamine 6-phosphate in the cytoplasm. N-Acetylglucosamine-6-Phosphate Deacetylase (EC 3.5.1.25), encoded by 435591.18.peg.3197 or 435591.18.peg.230 or 435591.18.peg.231.
- D-Glucosamine 6-phosphate + H2O -> D-Fructose 6-phosphate + Ammonium in the cytoplasm. Glucosamine-6-Phosphate Deaminase (EC 3.5.99.6), encoded by 435591.18.peg.3636 or 435591.18.peg.232.
- H2O + UDP-N-acetyl-alpha-D-glucosamine(2-) <-> N-acetyl-D-mannosamine + H+ + UDP in the cytoplasm. UDP-N-acetyl-D-glucosamine 2-epimerase (Hydrolysis) (EC 3.2.1.183, 5.1.3.14, 5.1.3.7), encoded by 435591.18.peg.1612 or 435591.18.peg.40 or 435591.18.peg.575 or 435591.18.peg.3909.
- N,N-diacetylchitobiose + H2O <-> 2 N-acetyl-D-glucosamine in the cytoplasm. Hexosaminidase (EC 3.2.1.52), encoded by 435591.18.peg.2559 or 435591.18.peg.1297 or 435591.18.peg.2981 or 435591.18.peg.46 or 435591.18.peg.670 or 435591.18.peg.10.
- ATP + D-Glucosamine -> ADP + D-Glucosamine 6-phosphate + H+ in the cytoplasm. Hexokinase (D-Glucosamine:ATP) (EC 2.7.1.1, 2.7.1.8), no gene assigned.
- N-Acetyl-D-glucosamine 1-phosphate + H+ + UTP -> Diphosphate + UDP-N-acetyl-alpha-D-glucosamine(2-) in the cytoplasm. UDP-N-Acetylglucosamine Diphosphorylase (EC 2.7.7.23), encoded by 435591.13.1262_5_4.peg.
- UDP-N-acetyl-alpha-D-glucosamine(2-) <-> UDP-N-acetyl-D-mannosamine in the cytoplasm. UDP-N-acetylglucosamine 2-epimerase (EC 5.1.3.14), encoded by 435591.18.peg.1612 or 435591.18.peg.40 or 435591.18.peg.575 or 435591.18.peg.3909.
- UDP-N-acetyl-D-mannosamine + Undecaprenyl diphospho N-acetyl-glucosamine <-> N-Acetyl-beta-D-mannosaminyl-1,4-N-acetyl-D- glucosaminyldiphosphoundecaprenol + H+ + UDP in the cytoplasm. beta-1,4-N-acetylmannosaminyltransferase (EC 2.4.1.187), encoded by 435591.18.peg.39.
- UDP-N-acetyl-alpha-D-glucosamine(2-) <-> UDP-N-acetyl-D-galactosamine(2-) in the cytoplasm. UDP-N-Acetylglucosamine 4-Epimerase (EC 5.1.3.7), encoded by 435591.18.peg.24 or 435591.18.peg.3915 or 435591.18.peg.507.
- (R)-3-Hydroxytetradecanoyl-[acyl-carrier protein] + UDP-N-acetyl-alpha-D-glucosamine(2-) <-> acyl carrier protein + UDP-3-O-(3-hydroxytetradecanoyl)-N-acetylglucosamine in the cytoplasm. UDP-N-acetylglucosamine acyltransferase (EC 2.3.1.129), encoded by 435591.18.peg.381 or 435591.18.peg.2140.
- Phosphoenolpyruvate + UDP-N-acetyl-alpha-D-glucosamine(2-) <-> phosphate + UDP-N-acetyl-3-O-(1-carboxyvinyl)-D-glucosamine in the cytoplasm. UDP-N-acetylglucosamine 1-carboxyvinyltransferase (EC 2.5.1.7), encoded by 435591.18.peg.476.

Genes: 435591.18.peg.54, 435591.18.peg.2976, 435591.18.peg.2975, 435591.18.peg.3197, 435591.18.peg.230, 435591.18.peg.231, 435591.18.peg.2559, 435591.18.peg.1297, 435591.18.peg.2981, 435591.18.peg.46, 435591.18.peg.670, 435591.18.peg.10, 435591.18.peg.1895, 435591.18.peg.2974, 435591.18.peg.3636, 435591.18.peg.232, 435591.18.peg.39, 435591.18.peg.1612, 435591.18.peg.40, 435591.18.peg.575, 435591.18.peg.3909, 435591.18.peg.24, 435591.18.peg.3915, 435591.18.peg.507, 435591.18.peg.381, 435591.18.peg.2140, 435591.18.peg.476, 435591.13.1262_5_4.peg

Subsystem: Aminosugar metabolism